D-Glutamine and D-glutamate metabolism in Helicobacter pylori ELS37
Subsystem of 1055527.3 (emmamglass/PATHGENN), a genome-scale metabolic model of Helicobacter pylori ELS37. It holds 3 reactions and 3 genes.
The model file names no subsystems; reactions are grouped by the subsystem or pathway that their identifiers have in BiGG, VMH, KEGG or MetaCyc, so a group may be only a fragment of its pathway.
Identifiers like hpe:HPELS_03435 are KEGG genes, often of other species, which seem to stand in for this genome's matching genes.

1. UDP-N-acetylmuramate:L-alanine ligase (ADP-forming), EC 6.3.2.8
   L-Alanine + UDP-MurNAc + ATP → UDP-N-acetylmuramoyl-L-alanine + ADP + Phosphate + H+  (cytosol)
   Genes: hpe:HPELS_03435

2. UDP-N-acetylmuramoyl-L-alanine:D-glutamate ligase(ADP-forming), EC 6.3.2.9
   UDP-N-acetylmuramoyl-L-alanine + ATP + D-Glutamate → UDP-N-acetylmuramoyl-L-alanyl-D-glutamate + ADP + Phosphate + H+  (cytosol)
   Genes: hpe:HPELS_04390

3. Glutamate Racemase, EC 5.1.1.3
   L-Glutamate ⇌ D-Glutamate  (cytosol)
   Genes: hpe:HPELS_03835